PWY-8404 in Roseicyclus elongatus
Subsystem of Roseibacterium-elongatum (paromita98/RECONSTRUCTION-OF-GENOME-SCALE-METABOLIC-MODEL), a genome-scale metabolic model of Roseicyclus elongatus. It holds 19 reactions and 9 genes.

reaction | equation | compartment | EC | gene rule | PMID
2-phospho-D-glycerate hydro-lyase (phosphoenolpyruvate-forming) | 2-Phospho-D-glycerate <=> H2O + Phosphoenolpyruvate | cytosol | 4.2.1.11 | NZ_CP004372_1_2459200_2457929 | -
ATP:pyruvate 2-O-phosphotransferase | H+ + ADP + Phosphoenolpyruvate => Pyruvate + ATP | cytosol | 2.7.1.40 | - | -
GTP:pyruvate 2-O-phosphotransferase | H+ + Phosphoenolpyruvate + GDP => Pyruvate + GTP | cytosol | 2.7.1.40 | - | -
CTP:pyruvate 2-O-phosphotransferase | H+ + Phosphoenolpyruvate + CDP => Pyruvate + CTP | cytosol | 2.7.1.40 | - | -
UTP:pyruvate 2-O-phosphotransferase | H+ + UDP + Phosphoenolpyruvate => Pyruvate + UTP | cytosol | 2.7.1.40 | - | -
ITP:pyruvate 2-O-phosphotransferase | H+ + Phosphoenolpyruvate + IDP => Pyruvate + ITP | cytosol | 2.7.1.40 | - | -
dATP:pyruvate 2-O-phosphotransferase | H+ + Phosphoenolpyruvate + dADP => Pyruvate + dATP | cytosol | 2.7.1.40 | - | -
dGTP:pyruvate 2-O-phosphotransferase | H+ + Phosphoenolpyruvate + dGDP => Pyruvate + dGTP | cytosol | 2.7.1.40 | - | -
NTP:pyruvate O2-phosphotransferase | H+ + Phosphoenolpyruvate + NDP => Pyruvate + NTP | cytosol | 2.7.1.40 | - | -
D-fructose-1,6-bisphosphate D-glyceraldehyde-3-phosphate-lyase (glycerone-phosphate-forming) | D-fructose-1,6-bisphosphate <=> Glycerone-phosphate + Glyceraldehyde3-phosphate | cytosol | 4.1.2.13, 4.1.2.7 | NZ_CP004372_1_2376850_2375984 | -
D-glyceraldehyde-3-phosphate aldose-ketose-isomerase | Glyceraldehyde3-phosphate <=> Glycerone-phosphate | cytosol | 5.3.1.1 | NZ_CP004372_1_2517316_2516576 | -
Sedoheptulose 1,7-bisphosphate D-glyceraldehyde-3-phosphate-lyase | Sedoheptulose 1,7-bisphosphate <=> Glycerone-phosphate + D-Erythrose4-phosphate | cytosol | 4.1.2.13, 4.1.2.7 | NZ_CP004372_1_2376850_2375984 | -
D-Fructose 1-phosphate D-glyceraldehyde-3-phosphate-lyase | D-fructose-1-phosphate <=> Glycerone-phosphate + D-Glyceraldehyde | cytosol | 4.1.2.13, 4.1.2.7 | NZ_CP004372_1_2376850_2375984 | -
beta-D-fructose-1,6-bisphosphate D-glyceraldehyde-3-phosphate-lyase (glycerone-phosphate-forming) | 1,6-di-O-phosphonato-beta-D-fructofuranose <=> Glycerone-phosphate + Glyceraldehyde3-phosphate | cytosol | 4.1.2.13, 4.1.2.7 | NZ_CP004372_1_2376850_2375984 | -
D-Glyceraldehyde-3-phosphate:NAD+ oxidoreductase(phosphorylating) | Phosphate + NAD + Glyceraldehyde3-phosphate <=> H+ + NADH + 1,3-Bisphospho-D-glycerate | cytosol | 1.2.1.12 | NZ_CP004372_1_2380968_2379979 or NZ_CP004372_1_2384743_2383748 or NZ_CP004372_1_3323802_3322834 or NZ_CP004372_1_562594_561608 | -
ATP:3-phospho-D-glycerate 1-phosphotransferase | ATP + 3-Phosphoglycerate <=> ADP + 1,3-Bisphospho-D-glycerate | cytosol | 2.7.2.3 | NZ_CP004372_1_2379830_2378658 | -
2,3-bisphospho-D-glycerate 2-phosphohydrolase | H2O + DPG => Phosphate + 2 H+ + 3-Phosphoglycerate | cytosol | 5.4.2.11, 3.1.3.13 | - | -
2-Phospho-D-glycerate 2,3-phosphomutase | 2-Phospho-D-glycerate <=> 3-Phosphoglycerate | cytosol | 5.4.2.12 | NZ_CP004372_1_930346_931866 | -
3-Phospho-D-erythronate hydro-lyase | 3-Phospho-D-erythronate <=> H2O + Phosphoenol-4-deoxy-3-tetrulosonate | cytosol | 4.2.1.11 | NZ_CP004372_1_2459200_2457929 | -